16bestgem Ectocarpus sp7: bisabolene biosynthesis (engineered)
Organism: Ectocarpus
3 reactions and 41 genes.

1. Isopentenyl-diphosphate delta3-delta2-isomerase (IPPISOM-RXN)
   3-methylbut-3-en-1-yl diphosphate ⇌ prenyl diphosphate  (cytosol)
   Genes: (Ec_11_001030_1) or (Ec_18_002690_1) or (Ec_26_005750_2 and Ec_26_005750_1)

2. Dimethylallyl-diphosphate:isopentenyl-diphosphate (GPPSYN-RXN)
   prenyl diphosphate + 3-methylbut-3-en-1-yl diphosphate → geranyl diphosphate + diphosphate  (cytosol)
   Genes: (Ec_17_003520_1) or (Ec_00_007350_1) or (Ec_24_002740_1 and Ec_24_002740_2) or (Ec_01_010010_1) or (Ec_02_001750_1) or (Ec_18_000990_1) or (Ec_24_003910_2 and Ec_24_003910_1) or (Ec_28_001820_1) or (Ec_10_003020_1) or (Ec_21_000990_1) or (Ec_06_007980_1) or (Ec_16_004330_1 and Ec_16_004320_1) or (Ec_04_002810_1) or (Ec_20_000720_1) or (Ec_12_003060_1) or (Ec_11_001030_1) or (Ec_08_002270_1) or (Ec_09_002180_1) or (Ec_27_003530_1) or (Ec_16_004320_1) or (Ec_18_003730_1) or (Ec_16_004330_1) or (Ec_17_003520_1 and Ec_18_000990_1) or (Ec_27_006800_2) or (Ec_25_002110_2 and Ec_25_002110_1) or (Ec_12_008380_2 and Ec_12_008380_1) or (Ec_28_000570_1) or (Ec_17_001240_1) or (Ec_01_007830_1) or (Ec_14_006550_1) or (Ec_05_002690_2 and Ec_05_002690_1) or (Ec_00_007360_1) or (Ec_27_004110_2) or (Ec_19_001230_1) or (Ec_03_002210_2)

3. Geranyl-diphosphate:isopentenyl-diphosphate geranyltrans-transferase (FPPSYN-RXN)
   geranyl diphosphate + 3-methylbut-3-en-1-yl diphosphate → (2E,6E)-farnesyl diphosphate + diphosphate  (cytosol)
   Genes: (Ec_10_003020_1) or (Ec_04_002810_1) or (Ec_02_001750_1) or (Ec_16_004330_1 and Ec_16_004320_1) or (Ec_12_003060_1) or (Ec_16_004330_1) or (Ec_16_004320_1) or (Ec_25_002110_2 and Ec_25_002110_1)

Genes: Ec_10_003020_1, Ec_04_002810_1, Ec_02_001750_1, Ec_16_004330_1, Ec_16_004320_1, Ec_12_003060_1, Ec_25_002110_2, Ec_25_002110_1, Ec_17_003520_1, Ec_00_007350_1, Ec_24_002740_1, Ec_24_002740_2, Ec_01_010010_1, Ec_18_000990_1, Ec_24_003910_2, Ec_24_003910_1, Ec_28_001820_1, Ec_21_000990_1, Ec_06_007980_1, Ec_20_000720_1, Ec_11_001030_1, Ec_08_002270_1, Ec_09_002180_1, Ec_27_003530_1, Ec_18_003730_1, Ec_27_006800_2, Ec_12_008380_2, Ec_12_008380_1, Ec_28_000570_1, Ec_17_001240_1, Ec_01_007830_1, Ec_14_006550_1, Ec_05_002690_2, Ec_05_002690_1, Ec_00_007360_1, Ec_27_004110_2, Ec_19_001230_1, Ec_03_002210_2, Ec_18_002690_1, Ec_26_005750_2, Ec_26_005750_1